Valine, leucine and isoleucine degradation in Clostridium cellulovorans 743B
Subsystem of KBase model GCF_000145275.1, a genome-scale metabolic model of Clostridium cellulovorans 743B. It holds 6 reactions and 8 genes.
The model file names no subsystems; reactions are grouped by the subsystem or pathway that their identifiers have in BiGG, VMH, KEGG or MetaCyc, so a group may be only a fragment of its pathway.

- 2-Oxoglutarate + L-Isoleucine ⇌ L-Glutamate + 3MOP in the cytosol. L-Isoleucine:2-oxoglutarate aminotransferase (EC 2.6.1.42), encoded by CLOCEL_RS06610 and CLOCEL_RS08480.
- 2-Oxoglutarate + L-Valine ⇌ L-Glutamate + 3-Methyl-2-oxobutanoate in the cytosol. L-Valine:2-oxoglutarate aminotransferase (EC 2.6.1.42, 2.6.1.6), encoded by CLOCEL_RS06610 and CLOCEL_RS08480.
- 2-Oxoglutarate + L-Leucine ⇌ L-Glutamate + 4MOP in the cytosol. L-Leucine:2-oxoglutarate aminotransferase (EC 2.6.1.42, 2.6.1.6, 2.6.1.67), encoded by CLOCEL_RS06610 and CLOCEL_RS08480.
- H2O + Methacrylyl-CoA ⇌ (S)-3-Hydroxyisobutyryl-CoA in the cytosol. (S)-3-Hydroxyisobutyryl-CoA hydro-lyase (EC 4.2.1.17), encoded by CLOCEL_RS20550 and CLOCEL_RS17185 and CLOCEL_RS20555 and CLOCEL_RS20560 and CLOCEL_RS13500.
- 2-methyl-3-hydroxy-butyryl-CoA ⇌ H2O + Tiglyl-CoA in the cytosol. (2S,3S)-3-Hydroxy-2-methylbutanoyl-CoA hydro-liase (EC 4.2.1.17), encoded by CLOCEL_RS20550 and CLOCEL_RS17185 and CLOCEL_RS20555 and CLOCEL_RS20560 and CLOCEL_RS13500.
- Acetyl-CoA + Propionyl-CoA ⇌ CoA + 2-Methylacetoacetyl-CoA in the cytosol. acetyl-CoA:propanoyl-CoA 2-C-acetyltransferase (EC 2.3.1.16, 2.3.1.9), encoded by CLOCEL_RS15320.